KBase model GCF_000235405.2: Folate biosynthesis
Organism: Fervidobacterium pennivorans DSM 9078
11 reactions and 5 genes.
The model file names no subsystems; reactions are grouped by the subsystem or pathway that their identifiers have in BiGG, VMH, KEGG or MetaCyc, so a group may be only a fragment of its pathway.

reaction | equation | compartment | EC | gene rule | PMID
rxn00302_c0: GTP 8,9-hydrolase | H2O + GTP => Formamidopyrimidine nucleoside triphosphate | cytosol | 3.5.4.16 | FERPE_RS04420 | -
rxn03419_c0: formamidopyrimidine nucleoside triphosphate amidohydrolase | H2O + Formamidopyrimidine nucleoside triphosphate <=> Formate + H+ + 2,5-Diaminopyrimidine nucleoside triphosphate | cytosol | 3.5.4.16 | FERPE_RS04420 | -
rxn03421_c0: 2,5-Diaminopyrimidine nucleoside triphosphate mutase | 2,5-Diaminopyrimidine nucleoside triphosphate <=> 2,5-Diamino-6-(5'-triphosphoryl-3',4'-trihydroxy-2'-oxopentyl)- amino-4-oxopyrimidine | cytosol | 3.5.4.16 | FERPE_RS04420 | -
rxn03174_c0: 2-Amino-4-hydroxy-6-(erythro-1,2,3-trihydroxypropyl) dihydropteridine triphosphate hydrolase | 2,5-Diamino-6-(5'-triphosphoryl-3',4'-trihydroxy-2'-oxopentyl)- amino-4-oxopyrimidine => H2O + 7,8-Dihydroneopterin 3'-triphosphate | cytosol | 3.5.4.16 | FERPE_RS04420 | -
rxn03167_c0: 2-Amino-4-hydroxy-6-(erythro-1,2,3-trihydroxypropyl) dihydropteridine triphosphate phosphohydrolase (alkaline optimum) | 3 H2O + 7,8-Dihydroneopterin 3'-triphosphate => 3 Phosphate + 3 H+ + Dihydroneopterin | cytosol | 3.1.3.1 | FERPE_RS09845 | -
rxn02504_c0: 2-amino-4-hydroxy-6-(D-erythro-1,2,3-trihydroxypropyl)-7,8-dihydropteridine glycolaldehyde-lyase | Dihydroneopterin => Glycolaldehyde + 6-hydroxymethyl dihydropterin | cytosol | 4.1.2.25 | - | -
rxn02503_c0: ATP:2-amino-4-hydroxy-6-hydroxymethyl-7,8-dihydropteridine 6'-pyrophosphotransferase | ATP + 6-hydroxymethyl dihydropterin <=> AMP + H+ + 2-Amino-4-hydroxy-6-hydroxymethyl-7-8-dihydropteridinediphosphate | cytosol | 2.7.6.3 | FERPE_RS09965 | -
rxn02201_c0: 2-amino-4-hydroxy-6-hydroxymethyl-7,8-dihydropteridine-diphosphate:4-aminobenzoate 2-amino-4-hydroxydihydropteridine-6-methenyltransferase | ABEE + 2-Amino-4-hydroxy-6-hydroxymethyl-7-8-dihydropteridinediphosphate => PPi + H+ + Dihydropteroate | cytosol | 2.5.1.15 | FERPE_RS01650 | -
rxn02200_c0: 2-amino-4-hydroxy-6-hydroxymethyl-7,8-dihydropteridine:4-aminobenzoate 2-amino-4-hydroxydihydropteridine-6-methenyltransferase | ABEE + 6-hydroxymethyl dihydropterin <=> H2O + Dihydropteroate | cytosol | 2.5.1.15 | FERPE_RS01650 | -
rxn01603_c0: 7,8-dihydropteroate:L-glutamate ligase (ADP-forming) | ATP + L-Glutamate + Dihydropteroate => ADP + Phosphate + H+ + Dihydrofolate | cytosol | 6.3.2.12, 6.3.2.17 | FERPE_RS03715 | -
rxn00689_c0: Tetrahydrofolate:L-glutamate gamma-ligase (ADP-forming) | ATP + L-Glutamate + Tetrahydrofolate => ADP + Phosphate + H+ + THF-L-glutamate | cytosol | 6.3.2.17 | FERPE_RS03715 | -

Genes: FERPE_RS01650, FERPE_RS04420, FERPE_RS09965, FERPE_RS09845, FERPE_RS03715